AGORA2 Bacillus altitudinis S 1: Fatty acid oxidation
Organism: Bacillus altitudinis S 1
8 reactions and 7 genes.

- Acetyl-CoA + Butanoyl-CoA ⇌ 3-Oxohexanoyl-CoA + CoA in the cytosol. acetyl-CoA C-acyltransferase (butanoyl-CoA) (r) (EC 2.3.1.16), encoded by Bacillus_altitudinis_S_1__.RAST.CDS.765 or (Bacillus_altitudinis_S_1__.RAST.CDS.40 or Bacillus_altitudinis_S_1__.RAST.CDS.548) or (Bacillus_altitudinis_S_1__.RAST.CDS.40 or Bacillus_altitudinis_S_1__.RAST.CDS.548).
- Acetyl-CoA + Hexanoyl-CoA (n-C6:0CoA) ⇌ 3-Oxooctanoyl-CoA + CoA in the cytosol. acetyl-CoA C-acyltransferase (hexanoyl-CoA) (r) (EC 2.3.1.16), encoded by Bacillus_altitudinis_S_1__.RAST.CDS.765 or (Bacillus_altitudinis_S_1__.RAST.CDS.40 or Bacillus_altitudinis_S_1__.RAST.CDS.548).
- Acetyl-CoA + Octanoyl-CoA (n-C8:0CoA) ⇌ 3-Oxodecanoyl-CoA + CoA in the cytosol. acetyl-CoA C-acyltransferase (octanoyl-CoA) (r) (EC 2.3.1.16), encoded by Bacillus_altitudinis_S_1__.RAST.CDS.765 or (Bacillus_altitudinis_S_1__.RAST.CDS.548 or Bacillus_altitudinis_S_1__.RAST.CDS.40).
- Acetyl-CoA + Decanoyl-CoA (n-C10:0CoA) ⇌ 3-Oxododecanoyl-CoA + CoA in the cytosol. acetyl-CoA C-acyltransferase (decanoyl-CoA) (r) (EC 2.3.1.16), encoded by Bacillus_altitudinis_S_1__.RAST.CDS.765 or (Bacillus_altitudinis_S_1__.RAST.CDS.40 or Bacillus_altitudinis_S_1__.RAST.CDS.548).
- Acetyl-CoA + Dodecanoyl-CoA (n-C12:0CoA) ⇌ 3-Oxotetradecanoyl-CoA + CoA in the cytosol. acetyl-CoA C-acyltransferase (dodecanoyl-CoA) (r) (EC 2.3.1.16), encoded by Bacillus_altitudinis_S_1__.RAST.CDS.765 or (Bacillus_altitudinis_S_1__.RAST.CDS.40 or Bacillus_altitudinis_S_1__.RAST.CDS.548).
- Acetyl-CoA + Tetradecanoyl-CoA (n-C14:0CoA) ⇌ 3-oxopalmitoyl-CoA(4-) + CoA in the cytosol. acetyl-CoA C-acyltransferase (tetradecanoyl-CoA) (r) (EC 2.3.1.16), encoded by Bacillus_altitudinis_S_1__.RAST.CDS.765 or (Bacillus_altitudinis_S_1__.RAST.CDS.40 or Bacillus_altitudinis_S_1__.RAST.CDS.548).
- acyl carrier protein + Acetyl-CoA ⇌ Acetyl-ACP + CoA in the cytosol. Acetyl Coenzyme A Acp Transacylase (EC 2.3.1.38), encoded by (Bacillus_altitudinis_S_1__.RAST.CDS.399 or Bacillus_altitudinis_S_1__.RAST.CDS.3510) and Bacillus_altitudinis_S_1__.RAST.CDS.400.
- acyl carrier protein + Malonyl-CoA ⇌ CoA + Malonyl-[acyl-carrier protein] in the cytosol. Malonyl Coenzyme A-Acp Transacylase (EC 2.3.1.85), encoded by Bacillus_altitudinis_S_1__.RAST.CDS.3102.